Cardiolipin Biosynthesis CL(i-13:0/18:2(9Z,11Z)/i-21:0/a-15:0) (SMP0055210, PW056118)

Organism: Homo sapiens
Category: Metabolite Pathway / Disease

Summary
Cardiolipin (CL) is an important component of the inner mitochondrial membrane where it constitutes about 20% of the total lipid composition. It is essential for the optimal function of numerous enzymes that are involved in mitochondrial energy metabolism. (Wikipedia) Cardiolipin biosynthesis occurs mainly in the mitochondria, but there also exists an alternative synthesis route for CDP-diacylglycerol that takes place in the endoplasmic reticulum. This second route may supplement this pathway. All membrane-localized enzymes are coloured dark green in the image. First, dihydroxyacetone phosphate (or glycerone phosphate) from glycolysis is used by the cytosolic enzyme glycerol-3-phosphate dehydrogenase [NAD(+)] to synthesize sn-glycerol 3-phosphate. Second, the mitochondrial outer membrane enzyme glycerol-3-phosphate acyltransferase esterifies an acyl-group to the sn-1 position of sn-glycerol 3-phosphate to form 1-acyl-sn-glycerol 3-phosphate (lysophosphatidic acid or LPA). Third, the enzyme 1-acyl-sn-glycerol-3-phosphate acyltransferase converts LPA into phosphatidic acid (PA or 1,2-diacyl-sn-glycerol 3-phosphate) by esterifying an acyl-group to the sn-2 position of the glycerol backbone. PA is then transferred to the inner mitochondrial membrane to continue cardiolipin synthesis. Fourth, magnesium-dependent phosphatidate cytidylyltransferase catalyzes the conversion of PA into CDP-diacylglycerol. Fifth, CDP-diacylglycerol--glycerol-3-phosphate 3-phosphatidyltransferase synthesizes phosphatidylglycerophosphate (PGP). Sixth, phosphatidylglycerophosphatase and protein-tyrosine phosphatase dephosphorylates PGP to form phosphatidylglycerol (PG). Last, cardiolipin synthase catalyzes the synthesis of cardiolipin by transferring a phosphatidyl group from a second CDP-diacylglycerol to PG. It requires a divalent metal cation cofactor. Newly synthesized cardiolipins undergo remodeling, a process carried out by the enzyme tafazzin. A mutated tafazzin gene disrupts this post-synthetic remodeling and causes Barth syndrome (BTHS), an X-linked human disease (PMID: 16973164). BTHS patients seem to lack acyl specificity and consequently, many potential cardiolipin species can exist (PMID: 16226238).

Proteins
Phosphatidate cytidylyltransferase 2 (CDS2, O95674); Cardiolipin synthase (CRLS1, Q9UJA2); CDP-diacylglycerol--glycerol-3-phosphate 3-phosphatidyltransferase, mitochondrial (PGS1, Q32NB8); Glycerol-3-phosphate acyltransferase 1, mitochondrial (GPAM, Q9HCL2); Glycerol-3-phosphate dehydrogenase [NAD(+)], cytoplasmic (GPD1, P21695); Phosphatidylglycerophosphatase and protein-tyrosine phosphatase 1 (PTPMT1, Q8WUK0); 1-acyl-sn-glycerol-3-phosphate acyltransferase epsilon (AGPAT5, Q9NUQ2)

Metabolites
(9Z,11Z)-Octadecadienoyl-CoA; CDP-DG(i-13:0/18:2(9Z,11Z)); CDP-DG(i-21:0/a-15:0); CL(i-13:0/18:2(9Z,11Z)/i-21:0/a-15:0); Coenzyme A; Cytidine monophosphate; Cytidine triphosphate; Dihydroxyacetone phosphate; Glycerol 3-phosphate; Hydrogen Ion; Isotridecanoyl-CoA; LPA(i-13:0/0:0); NAD; NADH; PA(i-13:0/18:2(9Z,11Z)); PG(i-13:0/18:2(9Z,11Z)); PGP(i-13:0/18:2(9Z,11Z)); Phosphate; Pyrophosphate; Water

Steps
1. NADH + Dihydroxyacetone phosphate + Hydrogen Ion => NAD + Glycerol 3-phosphate; enzyme: Glycerol-3-phosphate dehydrogenase [NAD(+)], cytoplasmic (GPD1)
2. Isotridecanoyl-CoA + Glycerol 3-phosphate => Coenzyme A + LPA(i-13:0/0:0); enzyme: Glycerol-3-phosphate acyltransferase 1, mitochondrial (GPAM)
3. LPA(i-13:0/0:0) + (9Z,11Z)-Octadecadienoyl-CoA => PA(i-13:0/18:2(9Z,11Z)) + Coenzyme A; enzyme: 1-acyl-sn-glycerol-3-phosphate acyltransferase epsilon (AGPAT5)
4. PA(i-13:0/18:2(9Z,11Z)) + Cytidine triphosphate => CDP-DG(i-13:0/18:2(9Z,11Z)) + Pyrophosphate; enzyme: Phosphatidate cytidylyltransferase 2 (CDS2); EC 2.7.7.41
5. CDP-DG(i-13:0/18:2(9Z,11Z)) + Glycerol 3-phosphate => Cytidine monophosphate + PGP(i-13:0/18:2(9Z,11Z)); enzyme: CDP-diacylglycerol--glycerol-3-phosphate 3-phosphatidyltransferase, mitochondrial (PGS1); EC 2.7.8.5
6. Water + PGP(i-13:0/18:2(9Z,11Z)) => PG(i-13:0/18:2(9Z,11Z)) + Phosphate; enzyme: Phosphatidylglycerophosphatase and protein-tyrosine phosphatase 1 (PTPMT1)
7. PG(i-13:0/18:2(9Z,11Z)) + CDP-DG(i-21:0/a-15:0) => Cytidine monophosphate + CL(i-13:0/18:2(9Z,11Z)/i-21:0/a-15:0); enzyme: Cardiolipin synthase (CRLS1)

Linked pathways
Glycolysis via Dihydroxyacetone phosphate

References
PMID 16678169, PMID 21173190, PMID 22409430, PMID 18238778, PMID 16460752, PMID 24549054, PMID 7772607, PMID 14702039, PMID 17974005